One subsystem of 338188.169 (emmamglass/ProbioticsAndWomensHealth), a genome-scale metabolic model of Bacteroides finegoldii: 14 reactions and 23 genes.
The model file names no subsystems; reactions are grouped by the subsystem or pathway that their identifiers have in BiGG, VMH, KEGG or MetaCyc, so a group may be only a fragment of its pathway.
Identifiers like sals:SLNWT_6376 are KEGG genes, often of other species, which seem to stand in for this genome's matching genes.

1. CobT, EC 2.4.2.21
   Nicotinate ribonucleotide + Dimethylbenzimidazole <-> Niacin + alpha-Ribazole 5'-phosphate + H+  (cytosol)
   Genes: sals:SLNWT_6376 or bpsa:BBU_1201

2. Ferroxidase, Iron Ii:Oxygen Oxidoreductase, EC 1.16.3.1
   4 Fe2+ + O2 + 4 H+ <-> 4 fe3 + 2 H2O  (cytosol)
   Genes: pbor:BSF38_03864 or bcac:CGC64_05885

3. Coproporphyrinogen-Iii:S-Adenosyl-L-Methionine Oxidoreductase(Decarboxylating), EC 1.3.98.3, 1.3.99.22
   CoproporphyrinogenIII + 2 S-Adenosyl-L-methionine <-> ProtoporphyrinogenIX + 2 5'-Deoxyadenosine + 2 CO2 + 2 L-Methionine  (cytosol)
   Genes: pet:PEIBARAKI_5567 or csr:Cspa_c34350 or chy:CHY_0411 or boa:Bovatus_01424

4. Magnesium-protoporphyrin IX chelatase, EC 6.6.1.1
   Mg + Protoporphyrin + H2O + ATP <-> Mg-protoporphyrin IX + ADP + Phosphate + 3 H+  (cytosol)
   Genes: mka:MK0192 or msj:MSSAC_0809 or mgro:FZ046_14340 or paut:Pdca_14000

5. S-Adenosyl-L-Methionine:Cobalt-Precorrin-5B (C1)-Methyltransferase, EC 2.1.1.195
   Cobalt-precorrin 5B + S-Adenosyl-L-methionine <-> Cobalt-precorrin 6 + S-Adenosyl-homocysteine + H+  (cytosol)
   Genes: fpra:CG447_11805 or pth:PTH_0951 or fpr:FP2_02770

6. S-Adenosyl-L-methionine:precorrin-3B C17-methyltransferase, EC 2.1.1.131
   Precorrin 3B + S-Adenosyl-L-methionine <-> Precorrin 4 + S-Adenosyl-homocysteine + 2 H+  (cytosol)
   Genes: ful:C4N20_15045

7. precorrin-3B C17-methyltransferase, EC 2.1.1.131
   Cobalt-precorrin 3 + S-Adenosyl-L-methionine <-> Cobalt-precorrin 4 + S-Adenosyl-homocysteine + H+  (cytosol)
   Genes: ful:C4N20_15045

8. Hydroxymethylbilane hydro-lyase(cyclizing), EC 4.2.1.75
   Hydroxymethylbilane <-> UroporphyrinogenIII + H2O  (cytosol)
   Genes: bcae:A4V03_18465 or ial:IALB_0540

9. Anaerobic Cobalt Chelatase, EC 4.99.1.3
   Co2+ + Sirohydrochlorin <-> Cobalt-precorrin 2 + 2 H+  (cytosol)
   Genes: kal:KALB_1452 or lgo:JCM16774_2166

10. Atp-Dependent Ferredoxin:Protochlorophyllide-A 7,8-Oxidoreductase, EC 1.18.-.-, 1.3.7.7
   Protochlorophyllide + H2O + ATP + H+ <-> Chlorophyllide + ADP + Phosphate  (cytosol)
   Genes: hcv:FTV88_2641

11. ATP:cobinamide Cobeta-adenosyltransferase, EC 2.5.1.17
   Cobinamide + ATP <-> Adenosyl cobinamide + Triphosphate  (cytosol)
   Genes: bxy:BXY_19060

12. ATP:cob(I)yrinic acid-a,c-diamide Cobeta-adenosyltransferase, EC 2.5.1.17
   Cob(I)yrinate diamide + ATP <-> Adenosyl cobyrinate diamide + Triphosphate  (cytosol)
   Genes: bxy:BXY_19060

13. Atp:Cob(I)Alamin Co-Beta-Adenosyltransferase, EC 2.5.1.17
   Cbl + ATP <-> Calomide + Triphosphate  (cytosol)
   Genes: bxy:BXY_19060

14. Hydrogenobyrinic-Acid-A,C-Diamide:Cobalt Cobalt-Ligase (Adp-Forming), EC 6.6.1.2
   Hydrogenobyrinate diamide + H2O + ATP + Co2+ <-> Cob(II)yrinate diamide + ADP + Phosphate + 5 H+  (cytosol)
   Genes: boa:Bovatus_01257

Genes: sals:SLNWT_6376, bpsa:BBU_1201, pbor:BSF38_03864, bcac:CGC64_05885, pet:PEIBARAKI_5567, csr:Cspa_c34350, chy:CHY_0411, boa:Bovatus_01424, mka:MK0192, msj:MSSAC_0809, mgro:FZ046_14340, paut:Pdca_14000, fpra:CG447_11805, pth:PTH_0951, fpr:FP2_02770, bcae:A4V03_18465, ial:IALB_0540, kal:KALB_1452, lgo:JCM16774_2166, hcv:FTV88_2641, bxy:BXY_19060, boa:Bovatus_01257, ful:C4N20_15045

Subsystem: Porphyrin and chlorophyll metabolism